Path2Models BMID000000140803: Inositol phosphate metabolism
Organism: Saprospira grandis (strain Lewin)
4 reactions and 2 genes.
The model assigns no subsystems; reactions are grouped by the KEGG pathway of their KEGG reaction, so a group may be only a fragment of its pathway. Arrows are two-way because the pipeline did not curate directions.

1. D-glyceraldehyde-3-phosphate aldose-ketose-isomerase, EC 5.3.1.1
   glycerone phosphate <=> D-glyceraldehyde 3-phosphate  (intracellular)
   Genes: SGRA_2992

2. 1D-myo-Inositol 3-phosphate phosphohydrolase, EC 3.1.3.25
   H2O + 1D-myo-inositol 3-phosphate(2-) <=> myo-inositol + phosphate  (intracellular)
   Genes: SGRA_1656

3. 1D-myo-Inositol 4-phosphate phosphohydrolase, EC 3.1.3.25
   H2O + 1D-myo-inositol 4-phosphate(2-) <=> myo-inositol + phosphate  (intracellular)
   Genes: SGRA_1656

4. 1D-myo-Inositol 1-phosphate phosphohydrolase, EC 3.1.3.25
   H2O + 1D-myo-inositol 1-phosphate(2-) <=> myo-inositol + phosphate  (intracellular)
   Genes: SGRA_1656